Transport, Outer Membrane in Escherichia coli (genome 562.14013)
Subsystem of BiGGr 562_14013, a genome-scale metabolic model of Escherichia coli (genome 562.14013). It holds 39 reactions and 18 genes.
The model file names no subsystems; reactions are grouped by the subsystem or pathway that their identifiers have in BiGG, VMH, KEGG or MetaCyc, so a group may be only a fragment of its pathway.

1. Guanine transport via diffusion (extracellular to periplasm) (GUAtex)
   guanine [extracellular space] <=> guanine [periplasm]
   Genes: OPABBGCH_03378

2. inosine transport via diffusion (extracellular to periplasm) (INStex)
   inosine [extracellular space] <=> inosine [periplasm]
   Genes: OPABBGCH_03378

3. maltoseMaltotriose transport via diffusion (extracellular to periplasm) irreversible (MALTtexi)
   maltose [extracellular space] => maltose [periplasm]
   Genes: OPABBGCH_04217

4. deoxyuridine transport via diffusion (extracellular to periplasm) (DURItex)
   2'-deoxyuridine [extracellular space] <=> 2'-deoxyuridine [periplasm]
   Genes: OPABBGCH_03378

5. aerobactin secretion (to extracellular) (ARBTNtex)
   aerobactinate(3-) [periplasm] + hydron [periplasm] => aerobactinate(3-) [extracellular space] + hydron [cytosol]

6. uridine transport via diffusion (extracellular to periplasm) (URItex)
   uridine [extracellular space] <=> uridine [periplasm]
   Genes: OPABBGCH_03378

7. protoheme transport irreversible out via diffusion (periplasm to extracellular) (PHEMEtiex)
   ferroheme b(2-) [periplasm] => ferroheme b(2-) [extracellular space]

8. Fatty acid (dodecanoate) transport via facilitated irreversible diffusion (extracellular to periplasm) (DDCAtexi)
   dodecanoate [extracellular space] => dodecanoate [periplasm]
   Genes: OPABBGCH_01248

9. Tetradecanoate transport via facilitated irreversible diffusion (extracellular to periplasm) (TTDCAtexi)
   tetradecanoate [extracellular space] => tetradecanoate [periplasm]
   Genes: OPABBGCH_01248

10. Hexadecanoate transport via facilitated irreversible diffusion (extracellular to periplasm) (HDCAtexi)
   hexadecanoate [extracellular space] => hexadecanoate [periplasm]
   Genes: OPABBGCH_01248

11. Octadecanoate transport via facilitated irreversible diffusion (extracellular to periplasm) (OCDCAtexi)
   octadecanoate [extracellular space] => octadecanoate [periplasm]
   Genes: OPABBGCH_01248

12. Octadecenoate (n-C18:1) transport via facilitated irreversible diffusion (extracellular to periplasm) (OCDCEAtexi)
   oleate [extracellular space] => oleate [periplasm]
   Genes: OPABBGCH_01248

13. adenosine transport via diffusion (extracellular to periplasm) (ADNtex)
   adenosine [extracellular space] <=> adenosine [periplasm]
   Genes: OPABBGCH_03378

14. deoxyadenosine transport via diffusion (extracellular to periplasm) (DADNtex)
   2'-deoxyadenosine [extracellular space] <=> 2'-deoxyadenosine [periplasm]
   Genes: OPABBGCH_03378

15. deoxycytidine transport via diffusion (extracellular to periplasm) (DCYTtex)
   2'-deoxycytidine [extracellular space] <=> 2'-deoxycytidine [periplasm]
   Genes: OPABBGCH_03378

16. N-acetylneuraminate transport via diffusion (extracellular to periplasm) (ACNAMtex)
   N-acetyl-beta-neuraminate [extracellular space] <=> N-acetyl-beta-neuraminate [periplasm]
   Genes: OPABBGCH_03896 or OPABBGCH_02799 or OPABBGCH_01378

17. copper transport out via proton antiport (CUt3)
   copper(1+) [cytosol] + hydron [extracellular space] => copper(1+) [extracellular space] + hydron [cytosol]
   Genes: OPABBGCH_03241 and OPABBGCH_03239 and OPABBGCH_03240 and OPABBGCH_03238

18. Tetradecenoate transport via facilitated irreversible diffusion (extracellular to periplasm) (TTDCEAtexi)
   myristoleate [extracellular space] => myristoleate [periplasm]
   Genes: OPABBGCH_01248

19. Hexadecenoate transport via facilitated irreversible diffusion (extracellular to periplasm) (HDCEAtexi)
   palmitoleate [extracellular space] => palmitoleate [periplasm]
   Genes: OPABBGCH_01248

20. myo-inositol phosphate transport via diffusion (extracellular to periplasm) (MINOHPtexi)
   myo-inositol hexakisphosphate(12-) [extracellular space] => myo-inositol hexakisphosphate(12-) [periplasm]

21. Chloramphenicol transport via TolC system (CMtpp)
   chloramphenicol [periplasm] + hydron [periplasm] => chloramphenicol [extracellular space] + hydron [cytosol]
   Genes: (OPABBGCH_03323 and OPABBGCH_00501 and OPABBGCH_01146) or (OPABBGCH_03323 and OPABBGCH_00501 and OPABBGCH_03324)

22. Minocycline transport via TolC system (MINCYCtpp)
   hydron [periplasm] + minocycline zwitterion [periplasm] => hydron [cytosol] + minocycline zwitterion [extracellular space]
   Genes: (OPABBGCH_03323 and OPABBGCH_00501 and OPABBGCH_01146) or (OPABBGCH_03323 and OPABBGCH_00501 and OPABBGCH_03324)

23. Doxorubicin transport via TolC system (DOXRBCNtpp)
   doxorubicin [periplasm] + hydron [periplasm] => doxorubicin [extracellular space] + hydron [cytosol]
   Genes: (OPABBGCH_03323 and OPABBGCH_00501 and OPABBGCH_03324) or (OPABBGCH_03323 and OPABBGCH_00501 and OPABBGCH_01146)

24. Tetracycline transport via TolC system (TTRCYCtpp)
   hydron [periplasm] + tetracycline zwitterion [periplasm] => hydron [cytosol] + tetracycline zwitterion [extracellular space]
   Genes: (OPABBGCH_03323 and OPABBGCH_00501 and OPABBGCH_01146) or (OPABBGCH_03323 and OPABBGCH_00501 and OPABBGCH_03324)

25. Methane Transport(extracellular via diffusion) (CH4tex)
   methane [extracellular space] <=> methane [periplasm]

26. 2,3-dihydroxypropane 1-sulfonate transport via diffusion (DHPStex)
   3-sulfopropanediol(1-) [extracellular space] <=> 3-sulfopropanediol(1-) [periplasm]
   Genes: OPABBGCH_04389

27. 2-Deoxy-D-glucose transport via diffusion (extracellular) (2DGLCtex)
   2-deoxy-D-glucopyranose [extracellular space] <=> 2-deoxy-D-glucopyranose [periplasm]
   Genes: OPABBGCH_02305 or OPABBGCH_03537 or OPABBGCH_01378 or OPABBGCH_02799

28. sulphoquinovose transport via diffusion (SQtex)
   6-sulfo-alpha-D-quinovose(1-) [extracellular space] <=> 6-sulfo-alpha-D-quinovose(1-) [periplasm]
   Genes: OPABBGCH_04389

29. Ai2 transport, outer membrane (AI2tex)
   (2R,4S)-2-methyltetrahydrofuran-2,3,3,4-tetrol [extracellular space] <=> (2R,4S)-2-methyltetrahydrofuran-2,3,3,4-tetrol [periplasm]
   Genes: OPABBGCH_01378 or OPABBGCH_02799 or OPABBGCH_03537 or OPABBGCH_02305

30. cesium transport via diffusion (CS1tex)
   caesium(1+) [extracellular space] <=> caesium(1+) [periplasm]
   Genes: OPABBGCH_02799 or OPABBGCH_01378 or OPABBGCH_03537 or OPABBGCH_02305

31. methylphosphonic acid transport via diffusion (extracellular to periplasm) (MEPNtex)
   methylphosphonate(1-) [extracellular space] <=> methylphosphonate(1-) [periplasm]
   Genes: OPABBGCH_02799 or OPABBGCH_03537 or OPABBGCH_01378 or OPABBGCH_02305

32. p-aminobenzoyl glutamate transport via diffusion (extracellular to periplasm) (4ABZGLUtex)
   N-(4-aminobenzoyl)-L-glutamate [extracellular space] <=> N-(4-aminobenzoyl)-L-glutamate [periplasm]
   Genes: OPABBGCH_03537 or OPABBGCH_02305 or OPABBGCH_01378 or OPABBGCH_02799

33. Cob(1)alamin transport via ton system (extermal) (CBL1tonex)
   cob(I)alamin(1-) [extracellular space] + hydron [periplasm] => cob(I)alamin(1-) [periplasm] + hydron [cytosol]
   Genes: GAP

34. Cobinamide transport via ton system (extermal) (CBItonex)
   cobinamide [extracellular space] + hydron [periplasm] => cobinamide [periplasm] + hydron [cytosol]
   Genes: GAP

35. Adenosylcobalimin transport via ton system (extermal) (ADOCBLtonex)
   cobamamide [extracellular space] + hydron [periplasm] => cobamamide [periplasm] + hydron [cytosol]
   Genes: GAP

36. Novobiocin transport via TolC system (NOVBCNtpp)
   hydron [periplasm] + novobiocin [periplasm] => hydron [cytosol] + novobiocin [extracellular space]
   Genes: (OPABBGCH_03323 and OPABBGCH_00501 and OPABBGCH_01146) or (OPABBGCH_03323 and OPABBGCH_00501 and OPABBGCH_03324)

37. Novobiocin transport via diffusion (extracellular to periplasm) (NOVBCNtex)
   novobiocin [extracellular space] <=> novobiocin [periplasm]
   Genes: none (spontaneous)

38. Rifampin transport via TolC system (RFAMPtpp)
   hydron [periplasm] + rifampicin [periplasm] => hydron [cytosol] + rifampicin [extracellular space]
   Genes: (OPABBGCH_03323 and OPABBGCH_00501 and OPABBGCH_03324) or (OPABBGCH_03323 and OPABBGCH_00501 and OPABBGCH_01146)

39. Rifampin transport via diffusion (extracellular to periplasm) (RFAMPtex)
   rifampicin [extracellular space] <=> rifampicin [periplasm]
   Genes: none (spontaneous)